Thermoanaerobacter_sp._X514_SEED_model (yw595/SEED): Reactions with no subsystem (part 1 of 3)
Organism: Thermoanaerobacter sp. X514
497 reactions and 212 genes.

reaction | equation | compartment | EC | gene rule | PMID
L-methionine S-oxide transport via ABC system | H2O [cytosol] + ATP [cytosol] + L-Methionine S-oxide [extracellular] → ADP [cytosol] + Phosphate [cytosol] + H+ [cytosol] + L-Methionine S-oxide [cytosol] | several | - | peg.1731 and peg.1732 and peg.1733 | -
Lysophospholipase L2 (2-acylglycerophosphoglycerol, n-C18:1) | H2O + 2-Acyl-sn-glycero-3-phosphoglycerol octadec-11-enoyl ⇌ H+ + Glycerophosphoglycerol + octadecenoate | cytosol | 3.1.1.5 | peg.355 | -
Lysophospholipase L1 (2-acylglycerophosphoglycerol, n-C14:0) (periplasm) | H2O + 1-Acyl-sn-glycero-3-phosphoglycerol tetradecanoyl ⇌ H+ + Glycerophosphoglycerol + Myristic acid | cytosol | 3.1.1.5 | peg.355 | -
Glycerophosphodiester phosphodiesterase (Glycerophosphoglycerol) | H2O + Glycerophosphoglycerol ⇌ Glycerol-3-phosphate + Glycerol | cytosol | 3.1.4.46 | peg.1370 | -
glycerol-3-phosphate acyltransferase (C14:1) | Glycerol-3-phosphate + Tetradecenoyl-ACP → ACP + 1-tetradec-7-enoyl-sn-glycerol 3-phosphate | cytosol | 2.3.1.15 | peg.1689 and peg.1930 | -
2-methylpropionyl-CoA:[acyl-carrier-protein] transferase | Isobutyryl-CoA + ACP ⇌ CoA + isobutyryl-ACP | cytosol | 2.3.1.0 | peg.1686 | -
2-methylpropionyl-ACP:malonyl-[acyl-carrier-protein] C-acyltransferase (decarboxylating) | H+ + Malonyl-acyl-carrierprotein- + isobutyryl-ACP → CO2 + ACP + 4-methyl-3-oxo-pentanoyl-ACP | cytosol | 2.3.1.0 | peg.1683 and peg.1688 | -
2-methylbutanoyl-CoA:[acyl-carrier-protein] transferase | 2-Methylbutyryl-CoA + ACP ⇌ CoA + 2-methylbutyryl-ACP | cytosol | 2.3.1.0 | peg.1686 | -
4-methyl-3-oxo-hexanoyl-ACP:malonyl-[acyl-carrier-protein] C-acyltransferase (decarboxylating) | H+ + Malonyl-acyl-carrierprotein- + 2-methylbutyryl-ACP → CO2 + ACP + 4-methyl-3-oxo-hexanoyl-ACP | cytosol | 2.3.1.0 | peg.1683 and peg.1688 | -
3-methylbutanoyl-CoA:[acyl-carrier-protein] transferase | Isovaleryl-CoA + ACP ⇌ CoA + isovaleryl-ACP | cytosol | 2.3.1.0 | peg.1686 | -
3-methylbutanoyl-ACP:malonyl-[acyl-carrier-protein] C-acyltransferase (decarboxylating) | H+ + Malonyl-acyl-carrierprotein- + isovaleryl-ACP → CO2 + ACP + 5-methyl-3-oxo-hexanoyl-ACP | cytosol | 2.3.1.0 | peg.1683 and peg.1688 | -
14-methyl-pentadecanoyl-ACP:[acyl-carrier-protein] transferase | CoA + 14-methyl-pentadecanoyl-ACP ⇌ fa6coa + ACP | cytosol | 2.3.1.0 | peg.1686 | -
isohexadecanoyl-1-acylglycerol-3-phosphate O-acyltransferase | fa6coa + 1-isohexadecanoyl-sn-glycerol 3-phosphate → CoA + 1,2-diisohexadecanoyl-sn-glycerol 3-phosphate | cytosol | 2.3.1.51 | (peg.1567) or (peg.1926) or (peg.925) | -
isohexadecanoyl-phosphatidate cytidylyltransferase | CTP + 1,2-diisohexadecanoyl-sn-glycerol 3-phosphate ⇌ PPi + CDP-1,2-diisohexadecanoylglycerol | cytosol | 2.7.7.41 | peg.1617 | -
isohexadecanoyl-CDPdiacylglycerol:sn-glycerol-3-phosphate 3-phosphatidyltransferase | Glycerol-3-phosphate + CDP-1,2-diisohexadecanoylglycerol ⇌ CMP + Diisohexadecanoylphosphatidylglycerophosphate | cytosol | 2.7.8.5 | (peg.1591) or (peg.2168) | -
isohexadecanoyl-Phosphatidylglycerophosphate phosphohydrolase | H2O + Diisohexadecanoylphosphatidylglycerophosphate → Phosphate + H+ + Diisohexadecanoylphosphatidylglycerol | cytosol | 3.1.3.27 | peg.618 | -
isohexadecanoyl-Diacylglycerol kinase | ATP + 1,2-Diisohexadecanoyl-sn-glycerol ⇌ ADP + 1,2-diisohexadecanoyl-sn-glycerol 3-phosphate | cytosol | 2.7.1.107 | peg.1309 | -
isohexadecanoyl-glycerol-3-phosphate O-acyltransferase | Glycerol-3-phosphate + fa6coa → CoA + 1-isohexadecanoyl-sn-glycerol 3-phosphate | cytosol | 2.3.1.15 | peg.1689 and peg.1930 | -
12-methyl-tridecanoyl-ACP:[acyl-carrier-protein] transferase | CoA + 12-methyl-tridecanoyl-ACP ⇌ fa1coa + ACP | cytosol | 2.3.1.0 | peg.1686 | -
isotetradecanoyl-glycerol-3-phosphate O-acyltransferase | Glycerol-3-phosphate + fa1coa → CoA + 1-isotetradecanoyl-sn-glycerol 3-phosphate | cytosol | 2.3.1.15 | peg.1689 and peg.1930 | -
isotetradecanoyl-1-acylglycerol-3-phosphate O-acyltransferase | fa1coa + 1-isotetradecanoyl-sn-glycerol 3-phosphate → CoA + 1,2-diisotetradecanoyl-sn-glycerol 3-phosphate | cytosol | 2.3.1.51 | (peg.1567) or (peg.1926) or (peg.925) | -
isotetradecanoyl-Diacylglycerol kinase | ATP + 1,2-Diisotetradecanoyl-sn-glycerol ⇌ ADP + 1,2-diisotetradecanoyl-sn-glycerol 3-phosphate | cytosol | 2.7.1.107 | peg.1309 | -
isotetradecanoyl-phosphatidate cytidylyltransferase | CTP + 1,2-diisotetradecanoyl-sn-glycerol 3-phosphate ⇌ PPi + CDP-1,2-diisotetradecanoylglycerol | cytosol | 2.7.7.41 | peg.1617 | -
isotetradecanoyl-CDPdiacylglycerol:sn-glycerol-3-phosphate 3-phosphatidyltransferase | Glycerol-3-phosphate + CDP-1,2-diisotetradecanoylglycerol ⇌ CMP + Diisotetradecanoylphosphatidylglycerophosphate | cytosol | 2.7.8.5 | (peg.1591) or (peg.2168) | -
isotetradecanoyl-Phosphatidylglycerophosphate phosphohydrolase | H2O + Diisotetradecanoylphosphatidylglycerophosphate → Phosphate + H+ + Diisotetradecanoylphosphatidylglycerol | cytosol | 3.1.3.27 | peg.618 | -
tetradecanoyl-ACP:[acyl-carrier-protein] transferase | CoA + Myristoyl-ACP ⇌ Myristoyl-CoA + ACP | cytosol | 2.3.1.1 | peg.1686 | -
myristoyl-glycerol-3-phosphate O-acyltransferase | Glycerol-3-phosphate + Myristoyl-CoA → CoA + 1-tetradecanoyl-sn-glycerol 3-phosphate | cytosol | 2.3.1.15 | peg.1689 and peg.1930 | -
Lysophospholipase L1 (2-acylglycerophosphotidate, n-C14:0) (periplasm) | H2O + 1-tetradecanoyl-sn-glycerol 3-phosphate ⇌ H+ + Glycerol-3-phosphate + Myristic acid | cytosol | 3.1.1.5 | peg.355 | -
glycerol-3-phosphate acyltransferase (C12:0) | Glycerol-3-phosphate + Dodecanoyl-ACP → ACP + 1-dodecanoyl-sn-glycerol 3-phosphate | cytosol | 2.3.1.15 | peg.1689 and peg.1930 | -
hexadecanoyl-ACP:[acyl-carrier-protein] transferase | CoA + hexadecanoyl-acp ⇌ Palmitoyl-CoA + ACP | cytosol | 2.3.1.2 | peg.1686 | -
palmitoyl-glycerol-3-phosphate O-acyltransferase | Glycerol-3-phosphate + Palmitoyl-CoA → CoA + 1-hexadecanoyl-sn-glycerol 3-phosphate | cytosol | 2.3.1.15 | peg.1689 and peg.1930 | -
Lysophospholipase L1 (2-acylglycerophosphotidate, n-C16:0) (periplasm) | H2O + 1-hexadecanoyl-sn-glycerol 3-phosphate ⇌ H+ + Glycerol-3-phosphate + Palmitate | cytosol | 3.1.1.5 | peg.355 | -
Phosphatidylglycerol synthase (n-C16:1) | Glycerol-3-phosphate + CDP-1,2-dihexadec-9-enoylglycerol ⇌ CMP + Phosphatidylglycerophosphate dihexadec-9-enoyl | cytosol | 2.7.8.5 | (peg.1591) or (peg.2168) | -
phosphatidylglycerol phosphate phosphatase (n-C16:1) | H2O + Phosphatidylglycerophosphate dihexadec-9-enoyl → Phosphate + H+ + Phosphatidylglycerol dihexadec-9-enoyl | cytosol | 3.1.3.27 | peg.618 | -
Lysophospholipase L1 (2-acylglycerophosphotidate, n-C16:1) (periplasm) | H2O + 1-hexadec-9-enoyl-sn-glycerol 3-phosphate ⇌ H+ + Glycerol-3-phosphate + hexadecenoate | cytosol | 3.1.1.5 | peg.355 | -
anteisopentadecanoyl-glycerol-3-phosphate O-acyltransferase | Glycerol-3-phosphate + fa4coa → CoA + 1-anteisopentadecanoyl-sn-glycerol 3-phosphate | cytosol | 2.3.1.15 | peg.1689 and peg.1930 | -
anteisopentadecanoyl-1-acylglycerol-3-phosphate O-acyltransferase | fa4coa + 1-anteisopentadecanoyl-sn-glycerol 3-phosphate → CoA + 1,2-dianteisopentadecanoyl-sn-glycerol 3-phosphate | cytosol | 2.3.1.51 | (peg.1567) or (peg.1926) or (peg.925) | -
anteisopentadecanoyl-Diacylglycerol kinase | ATP + 1,2-Dianteisopentadecanoyl-sn-glycerol ⇌ ADP + 1,2-dianteisopentadecanoyl-sn-glycerol 3-phosphate | cytosol | 2.7.1.107 | peg.1309 | -
anteisopentadecanoyl-phosphatidate cytidylyltransferase | CTP + 1,2-dianteisopentadecanoyl-sn-glycerol 3-phosphate ⇌ PPi + CDP-1,2-dianteisopentadecanoylglycerol | cytosol | 2.7.7.41 | peg.1617 | -
anteisopentadecanoyl-CDPdiacylglycerol:sn-glycerol-3-phosphate 3-phosphatidyltransferase | Glycerol-3-phosphate + CDP-1,2-dianteisopentadecanoylglycerol ⇌ CMP + Dianteisopentadecanoylphosphatidylglycerophosphate | cytosol | 2.7.8.5 | (peg.1591) or (peg.2168) | -
anteisopentadecanoyl-Phosphatidylglycerophosphate phosphohydrolase | H2O + Dianteisopentadecanoylphosphatidylglycerophosphate → Phosphate + H+ + Dianteisopentadecanoylphosphatidylglycerol | cytosol | 3.1.3.27 | peg.618 | -
Lysophospholipase L2 (2-acylglycerophosphotidate, n-C18:1) | H2O + 2-octadec-11-enoyl-sn-glycerol 3-phosphate ⇌ H+ + Glycerol-3-phosphate + octadecenoate | cytosol | 3.1.1.5 | peg.355 | -
Lysophospholipase L2 (2-acylglycerophosphotidate, n-C14:1) | H2O + 2-tetradec-7-enoyl-sn-glycerol 3-phosphate ⇌ H+ + Glycerol-3-phosphate + tetradecenoate | cytosol | 3.1.1.5 | peg.355 | -
Phosphatidylglycerol synthase (n-C18:0) | Glycerol-3-phosphate + CDP-1,2-dioctadecanoylglycerol ⇌ CMP + Phosphatidylglycerophosphate dioctadecanoyl | cytosol | 2.7.8.5 | (peg.1591) or (peg.2168) | -
phosphatidylglycerol phosphate phosphatase (n-C18:0) | H2O + Phosphatidylglycerophosphate dioctadecanoyl → Phosphate + H+ + Phosphatidylglycerol dioctadecanoyl | cytosol | 3.1.3.27 | peg.618 | -
Biomass | 35.2379 H2O + 40.0531 ATP + 0.0133887 NAD + 0.0133887 NADP + 0.0133887 CoA + 0.0133887 FAD + 0.0133887 Pyridoxal phosphate + 0.0133887 S-Adenosyl-L-methionine + 0.303346 L-Glutamate + 0.0133887 Mn2+ + 0.475734 Glycine + 0.0133887 Zn2+ + 0.310965 L-Alanine + 0.0655116 GTP + 0.376206 L-Lysine + 0.172388 L-Aspartate + 0.0133887 Sulfate + 0.224771 L-Arginine + 0.0403616 CTP + 0.303346 L-Glutamine + 0.251915 L-Serine + 0.0133887 TPP + 0.0133887 Cu2+ + 0.13191 L-Methionine + 0.0436068 UTP + 0.0133887 Ca2+ + 0.0633359 L-Tryptophan + 0.20477 L-Phenylalanine + 0.129053 L-Tyrosine + 0.0661932 L-Cysteine + 0.0133887 Tetrahydrofolate + 0.0133887 Cl- + 0.403826 L-Leucine + 0.0129042 dATP + 0.0133887 Putrescine + 0.095242 L-Histidine + 0.18715 L-Proline + 0.172388 L-Asparagine + 0.0133887 Co2+ + 0.357634 L-Valine + 0.217152 L-Threonine + 0.0133887 Calomide + 0.0133887 10-Formyltetrahydrofolate + 0.0133887 K+ + 0.0133887 Riboflavin + 0.00680251 dGTP + 0.0133887 Mg_Mg + 0.0133887 Spermidine + 0.314298 L-Isoleucine + 0.0133887 5-Methyltetrahydrofolate + 0.00680251 dCTP + 0.0129042 TTP + 0.00185936 Bactoprenyl diphosphate + 0.0133887 Fe2+ + 0.0133887 fe3 + 0.00185936 tcam + 0.0133887 ACP + 0.032967 Phosphatidylglycerol dioctadecanoyl + 0.00185936 Peptidoglycan polymer (n subunits) + 0.00185936 glycerol teichoic acid (n=45), linked, unsubstituted + 0.00185936 glycerol teichoic acid (n=45), linked, D-ala substituted + 0.00185936 glycerol teichoic acid (n=45), linked, glucose substituted + 0.032967 Diisoheptadecanoylphosphatidylglycerol + 0.032967 Dianteisoheptadecanoylphosphatidylglycerol + 0.00185936 Stearoyllipoteichoic acid (n=24), linked, unsubstituted + 0.00185936 Isoheptadecanoyllipoteichoic acid (n=24), linked, unsubstituted + 0.00185936 Anteisoheptadecanoyllipoteichoic acid (n=24), linked, unsubstituted + 0.00185936 Stearoyllipoteichoic acid (n=24), linked, glucose substituted + 0.00185936 Isoheptadecanoyllipoteichoic acid (n=24), linked, glucose substituted + 0.00185936 Anteisoheptadecanoyllipoteichoic acid (n=24), linked, glucose substituted + 0.00185936 Stearoyllipoteichoic acid (n=24), linked, N-acetyl-D-glucosamine + 0.00185936 Isoheptadecanoyllipoteichoic acid (n=24), linked, N-acetyl-D-glucosamine + 0.00185936 Anteisoheptadecanoyllipoteichoic acid (n=24), linked, N-acetyl-D-glucosamine + 0.00185936 Stearoyllipoteichoic acid (n=24), linked, D-alanine substituted + 0.00185936 Isoheptadecanoyllipoteichoic acid (n=24), linked, D-alanine substituted + 0.00185936 Anteisoheptadecanoyllipoteichoic acid (n=24), linked, D-alanine substituted + Protein biosynthesis + DNA replication + RNA transcription → 40 ADP + 39.9866 Phosphate + 0.163409 PPi + 40 H+ + 0.0133887 Dimethylbenzimidazole + 0.0133887 Cobinamide + Biomass + 0.0133887 apo-ACP + 0.00743743 Peptidoglycan polymer (n-1 subunits) | cytosol | - | UNIVERSAL | -
Nicotinate-nucleotide:dimethylbenzimidazole | Nicotinate ribonucleotide + Dimethylbenzimidazole ⇌ H+ + Niacin + alpha-Ribazole 5'-phosphate | cytosol | 2.4.2.21 | INITIALGAPFILLING | -
Nicotinate D-ribonucleoside:orthophosphate ribosyltransferase | Phosphate + Nicotinate D-ribonucleoside ⇌ Niacin + Ribose 1-phosphate | cytosol | 2.4.2.1 | peg.1286 | -
Uridine:orthophosphate ribosyltransferase | Phosphate + H+ + Uridine ⇌ Uracil + Ribose 1-phosphate | cytosol | 2.4.2.3 | peg.395 | -
Uracil ion-coupled transport | H+ [extracellular] + Uracil [extracellular] ⇌ H+ [cytosol] + Uracil [cytosol] | several | 2.A.40.-.- | (peg.1917) or (peg.2307) | -
N-Ribosylnicotinamide:orthophosphate ribosyltransferase | Phosphate + N-Ribosylnicotinamide ⇌ Nicotinamide + Ribose 1-phosphate | cytosol | 2.4.2.1 | peg.1286 | -
alpha-ribazole 5-phosphate phosphatase | H2O + alpha-Ribazole 5'-phosphate → Phosphate + H+ + alpha-Ribazole | cytosol | 3.1.3.73 | INITIALGAPFILLING | -
[Acyl-carrier-protein] 4'-pantetheine-phosphohydrolase | H2O + ACP ⇌ Phosphopantetheine + apo-ACP | cytosol | 3.1.4.14 | GAPFILLING | -
Peptidoglycan subunit synthesis | Undecaprenyl-diphospho-N-acetylmuramoyl--N-acetylglucosamine-L-ala-D-glu-meso-2-6-diaminopimeloyl-D-ala-D-ala + Peptidoglycan polymer (n-1 subunits) ⇌ Bactoprenyl diphosphate + Peptidoglycan polymer (n subunits) | cytosol | - | peg.236 | -
Teichoic acid (unsubstituted) export | Prenol-45n teichoic acid + Peptidoglycan polymer (n-1 subunits) ⇌ Undecaprenylphosphate + glycerol teichoic acid (n=45), linked, unsubstituted | cytosol | 3.6.3.40 | INITIALGAPFILLING | -
UDPMurAc(oyl-L-Ala-D-gamma-Glu-L-Lys-D-Ala-D-Ala):undecaprenyl- | Undecaprenylphosphate + UDPMurAc(oyl-L-Ala-D-gamma-Glu-L-Lys-D-Ala-D-Ala) ⇌ UMP + MurAc(oyl-L-Ala-D-gamma-Glu-L-Lys-D-Ala-D-Ala)-diphospho- undecaprenol | cytosol | 2.7.8.13 | peg.1960 | -
ATP:nucleoside-phosphate phosphotransferase | ATP + UMP ⇌ ADP + UDP | cytosol | 2.7.4.4 | peg.1621 | -
UDP-N-acetylglucosamine:undecaprenylphosphate N-acetylglucosamine -1-phosphate transferase | UDP-N-acetylglucosamine + Undecaprenylphosphate ⇌ UMP + Undecaprenyl diphospho N-acetyl-glucosamine | cytosol | 2.7.8.33 | peg.1513 | -
UDPMurAc(oyl-L-Ala-D-gamma-Glu-L-Lys-D-Ala-D-Ala):undecaprenyl- | Undecaprenylphosphate + UDP-N-acetylmuramoyl-L-alanyl-D-glutamyl-6-carboxy-L-lysyl-D-alanyl- D-alanine ⇌ UMP + Undecaprenyl-diphospho-N-acetylmuramoyl-L-alanyl-D-glutamyl-meso-2-6-diaminopimeloyl-D-alanyl-D-alanine | cytosol | 2.7.8.13 | peg.1960 | -
TECA4S | H2O + 30 UDP-glucose + 30 UDP-N-acetyl-D-galactosamine ⇌ 30 UDP + 30 UMP + tcam | cytosol | - | INITIALGAPFILLING | -
UDP-N-acetylglucosamine-N-acetylmuramyl-(pentapeptide)pyrophosphoryl-undecaprenol N-acetylglucosamine transferase | UDP-N-acetylglucosamine + Undecaprenyl-diphospho-N-acetylmuramoyl-L-alanyl-D-glutamyl-meso-2-6-diaminopimeloyl-D-alanyl-D-alanine ⇌ UDP + Undecaprenyl-diphospho-N-acetylmuramoyl--N-acetylglucosamine-L-ala-D-glu-meso-2-6-diaminopimeloyl-D-ala-D-ala | cytosol | 2.4.1.227 | peg.1957 | -
Undecaprenyl-diphospho-N-acetylmuramoyl-(N-acetylglucosamine)- | ATP + NH3 + Undecaprenyl-diphospho-N-acetylmuramoyl--N-acetylglucosamine-L-ala-D-glu-meso-2-6-diaminopimeloyl-D-ala-D-ala → ADP + Phosphate + H+ + Undecaprenyl-diphospho-N-acetylmuramoyl-(N-acetylglucosamine)-L-alanyl-D-glutaminyl-meso-2,6-diaminopimeloyl-D-alanyl-D-alanine | cytosol | 6.3.1.2 | peg.2126 | -
UDP-N-acetyl-D-mannosamine:N-acetyl-beta-D- | UDP-N-acetyl-D-mannosamine + Undecaprenyl diphospho N-acetyl-glucosamine ⇌ UDP + N-Acetyl-beta-D-mannosaminyl-1,4-N-acetyl-D- glucosaminyldiphosphoundecaprenol | cytosol | 2.4.1.187 | INITIALGAPFILLING | -
CDP-glycerol:poly(glycerophosphate) glycerophosphotransferase | 45 CDPglycerol + N-Acetyl-beta-D-mannosaminyl-1,4-N-acetyl-D- glucosaminyldiphosphoundecaprenol ⇌ 45 CMP + Prenol-45n teichoic acid | cytosol | 2.7.8.12 | INITIALGAPFILLING | -
D-alanine-poly(phosphoribitol) ligase | 45 ATP + 45 D-Alanine + Prenol-45n teichoic acid → 45 PPi + 45 AMP + Prenol-45n teichoic acid-alanine substituted | cytosol | 6.1.1.13 | INITIALGAPFILLING | -
Teichoic acid (D-alanine substituted) export | Prenol-45n teichoic acid-alanine substituted + Peptidoglycan polymer (n-1 subunits) ⇌ Undecaprenylphosphate + glycerol teichoic acid (n=45), linked, D-ala substituted | cytosol | 3.6.3.40 | INITIALGAPFILLING | -
Teichoic acid (glucose substituted) export | Prenol-45n teichoic acid-glucose substituted + Peptidoglycan polymer (n-1 subunits) ⇌ Undecaprenylphosphate + glycerol teichoic acid (n=45), linked, glucose substituted | cytosol | 3.6.3.40 | INITIALGAPFILLING | -
Poly(glycerol-phosphate) alpha-glucosyltransferase | 45 UDP-glucose + Prenol-45n teichoic acid ⇌ 45 UDP + Prenol-45n teichoic acid-glucose substituted | cytosol | 2.4.1.52 | INITIALGAPFILLING | -
UDP-N-acetylglucosamine-N-acetylmuramyl-(pentapeptide)pyrophosphoryl-undecaprenol N-acetylglucosamine transferase | UDP-N-acetylglucosamine + MurAc(oyl-L-Ala-D-gamma-Glu-L-Lys-D-Ala-D-Ala)-diphospho- undecaprenol ⇌ UDP + Undecaprenyl-diphospho-N-acetylmuramoyl-(N-acetylglucosamine)-L-alanyl-gamma-D-glutamyl-L-lysyl-D-alanyl-D-alanine | cytosol | 2.4.1.227 | peg.1957 | -
Undecaprenyl-diphospho-N-acetylmuramoyl-(N-acetylglucosamine)- | ATP + NH3 + Undecaprenyl-diphospho-N-acetylmuramoyl-(N-acetylglucosamine)-L-alanyl-gamma-D-glutamyl-L-lysyl-D-alanyl-D-alanine → ADP + Phosphate + H+ + Undecaprenyl-diphospho-N-acetylmuramoyl-(N-acetylglucosamine)-L-alanyl-D-isoglutaminyl-L-lysyl-D-alanyl-D-alanine | cytosol | 6.3.1.2 | peg.2126 | -
Phospholipase A1 (phosphatidylglycerol, n-C18:0) (periplasm) | H2O + Phosphatidylglycerol dioctadecanoyl ⇌ H+ + ocdca + 2-Acyl-sn-glycero-3-phosphoglycerol octadecanoyl | cytosol | 3.1.1.32 | GAPFILLING | -
fatty-acid--CoA ligase (octadecanoate) | ATP + CoA + H+ + ocdca → PPi + AMP + strcoa | cytosol | 6.2.1.3 | peg.1037 | -
stearoyl-1-acylglycerol-3-phosphate O-acyltransferase | strcoa + 1-octadecanoyl-sn-glycerol 3-phosphate → CoA + 1,2-dioctadecanoyl-sn-glycerol 3-phosphate | cytosol | 2.3.1.51 | (peg.1567) or (peg.1926) or (peg.925) | -
CDP-diacylglycerol synthetase (n-C18:0) | CTP + 1,2-dioctadecanoyl-sn-glycerol 3-phosphate ⇌ PPi + CDP-1,2-dioctadecanoylglycerol | cytosol | 2.7.7.41 | peg.1617 | -
diacylglycerol kinase (n-C18:0) | ATP + 1,2-Diacyl-sn-glycerol dioctadecanoyl ⇌ ADP + 1,2-dioctadecanoyl-sn-glycerol 3-phosphate | cytosol | 2.7.1.107 | peg.1309 | -
stearoyl-glycerol-3-phosphate O-acyltransferase | Glycerol-3-phosphate + strcoa → CoA + 1-octadecanoyl-sn-glycerol 3-phosphate | cytosol | 2.3.1.15 | peg.1689 and peg.1930 | -
1-octadecanoyl-sn-glycerol 3-phosphate O-acyltransferase (n-C18:0) | Octadecanoyl-ACP + 1-octadecanoyl-sn-glycerol 3-phosphate → ACP + 1,2-dioctadecanoyl-sn-glycerol 3-phosphate | cytosol | 2.3.1.51 | (peg.1567) or (peg.1926) or (peg.925) | -
13-methyl-tetra-decanoyl-ACP:[acyl-carrier-protein] transferase | CoA + 13-methyl-tetra-decanoyl-ACP ⇌ fa3coa + ACP | cytosol | 2.3.1.0 | peg.1686 | -
isopentadecanoyl-1-acylglycerol-3-phosphate O-acyltransferase | fa3coa + 1-isopentadecanoyl-sn-glycerol 3-phosphate → CoA + 1,2-diisopentadecanoyl-sn-glycerol 3-phosphate | cytosol | 2.3.1.51 | (peg.1567) or (peg.1926) or (peg.925) | -
isopentadecanoyl-Diacylglycerol kinase | ATP + 1,2-Diisopentadecanoyl-sn-glycerol ⇌ ADP + 1,2-diisopentadecanoyl-sn-glycerol 3-phosphate | cytosol | 2.7.1.107 | peg.1309 | -
isopentadecanoyl-phosphatidate cytidylyltransferase | CTP + 1,2-diisopentadecanoyl-sn-glycerol 3-phosphate ⇌ PPi + CDP-1,2-diisopentadecanoylglycerol | cytosol | 2.7.7.41 | peg.1617 | -
isopentadecanoyl-CDPdiacylglycerol:sn-glycerol-3-phosphate 3-phosphatidyltransferase | Glycerol-3-phosphate + CDP-1,2-diisopentadecanoylglycerol ⇌ CMP + Diisopentadecanoylphosphatidylglycerophosphate | cytosol | 2.7.8.5 | (peg.1591) or (peg.2168) | -
isopentadecanoyl-Phosphatidylglycerophosphate phosphohydrolase | H2O + Diisopentadecanoylphosphatidylglycerophosphate → Phosphate + H+ + Diisopentadecanoylphosphatidylglycerol | cytosol | 3.1.3.27 | peg.618 | -
isopentadecanoyl-glycerol-3-phosphate O-acyltransferase | Glycerol-3-phosphate + fa3coa → CoA + 1-isopentadecanoyl-sn-glycerol 3-phosphate | cytosol | 2.3.1.15 | peg.1689 and peg.1930 | -
14-methyl-hexa-decanoyl-ACP:[acyl-carrier-protein] transferase | CoA + 14-methyl-hexa-decanoyl-ACP ⇌ fa12coa + ACP | cytosol | 2.3.1.0 | peg.1686 | -
anteisoheptadecanoyl-1-acylglycerol-3-phosphate O-acyltransferase | fa12coa + 1-anteisoheptadecanoyl-sn-glycerol 3-phosphate → CoA + 1,2-dianteisoheptadecanoyl-sn-glycerol 3-phosphate | cytosol | 2.3.1.51 | (peg.1567) or (peg.1926) or (peg.925) | -
anteisoheptadecanoyl-Diacylglycerol kinase | ATP + 1,2-Dianteisoheptadecanoyl-sn-glycerol ⇌ ADP + 1,2-dianteisoheptadecanoyl-sn-glycerol 3-phosphate | cytosol | 2.7.1.107 | peg.1309 | -
anteisoheptadecanoyl-phosphatidate cytidylyltransferase | CTP + 1,2-dianteisoheptadecanoyl-sn-glycerol 3-phosphate ⇌ PPi + CDP-1,2-dianteisoheptadecanoylglycerol | cytosol | 2.7.7.41 | peg.1617 | -
anteisoheptadecanoyl-CDPdiacylglycerol:sn-glycerol-3-phosphate 3-phosphatidyltransferase | Glycerol-3-phosphate + CDP-1,2-dianteisoheptadecanoylglycerol ⇌ CMP + Dianteisoheptadecanoylphosphatidylglycerophosphate | cytosol | 2.7.8.5 | (peg.1591) or (peg.2168) | -
anteisoheptadecanoyl-Phosphatidylglycerophosphate phosphohydrolase | H2O + Dianteisoheptadecanoylphosphatidylglycerophosphate → Phosphate + H+ + Dianteisoheptadecanoylphosphatidylglycerol | cytosol | 3.1.3.27 | peg.618 | -
anteisoheptadecanoyl-glycerol-3-phosphate O-acyltransferase | Glycerol-3-phosphate + fa12coa → CoA + 1-anteisoheptadecanoyl-sn-glycerol 3-phosphate | cytosol | 2.3.1.15 | peg.1689 and peg.1930 | -
12-methyl-tetra-decanoyl-ACP:[acyl-carrier-protein] transferase | CoA + 12-methyl-tetra-decanoyl-ACP ⇌ fa4coa + ACP | cytosol | 2.3.1.0 | peg.1686 | -
15-methyl-hexa-decanoyl-ACP:[acyl-carrier-protein] transferase | CoA + 15-methyl-hexa-decanoyl-ACP ⇌ fa11coa + ACP | cytosol | 2.3.1.0 | peg.1686 | -
isoheptadecanoyl-1-acylglycerol-3-phosphate O-acyltransferase | fa11coa + 1-isoheptadecanoyl-sn-glycerol 3-phosphate → CoA + 1,2-diisoheptadecanoyl-sn-glycerol 3-phosphate | cytosol | 2.3.1.51 | (peg.1567) or (peg.1926) or (peg.925) | -
isoheptadecanoyl-phosphatidate cytidylyltransferase | CTP + 1,2-diisoheptadecanoyl-sn-glycerol 3-phosphate ⇌ PPi + CDP-1,2-diisoheptadecanoylglycerol | cytosol | 2.7.7.41 | peg.1617 | -
isoheptadecanoyl-CDPdiacylglycerol:sn-glycerol-3-phosphate 3-phosphatidyltransferase | Glycerol-3-phosphate + CDP-1,2-diisoheptadecanoylglycerol ⇌ CMP + Diisoheptadecanoylphosphatidylglycerophosphate | cytosol | 2.7.8.5 | (peg.1591) or (peg.2168) | -
isoheptadecanoyl-Phosphatidylglycerophosphate phosphohydrolase | H2O + Diisoheptadecanoylphosphatidylglycerophosphate → Phosphate + H+ + Diisoheptadecanoylphosphatidylglycerol | cytosol | 3.1.3.27 | peg.618 | -
isoheptadecanoyl-Diacylglycerol kinase | ATP + 1,2-Diisoheptadecanoyl-sn-glycerol ⇌ ADP + 1,2-diisoheptadecanoyl-sn-glycerol 3-phosphate | cytosol | 2.7.1.107 | peg.1309 | -
isoheptadecanoyl-glycerol-3-phosphate O-acyltransferase | Glycerol-3-phosphate + fa11coa → CoA + 1-isoheptadecanoyl-sn-glycerol 3-phosphate | cytosol | 2.3.1.15 | peg.1689 and peg.1930 | -
stearyl-ACP:[acyl-carrier-protein] transferase | CoA + Octodecanoyl-ACP ⇌ strcoa + ACP | cytosol | 2.3.1.3 | peg.1686 | -
Lysophospholipase L1 (2-acylglycerophosphotidate, n-C18:0) (periplasm) | H2O + 1-octadecanoyl-sn-glycerol 3-phosphate ⇌ H+ + Glycerol-3-phosphate + ocdca | cytosol | 3.1.1.5 | peg.355 | -
glycerol-3-phosphate acyltransferase (C18:0) | Glycerol-3-phosphate + Octadecanoyl-ACP → ACP + 1-octadecanoyl-sn-glycerol 3-phosphate | cytosol | 2.3.1.15 | peg.1689 and peg.1930 | -
glycerol-3-phosphate acyltransferase (C14:0) | Glycerol-3-phosphate + Myristoyl-ACP → ACP + 1-tetradecanoyl-sn-glycerol 3-phosphate | cytosol | 2.3.1.15 | peg.1689 and peg.1930 | -
1-tetradecanoyl-sn-glycerol 3-phosphate O-acyltransferase (n-C14:0) | Myristoyl-ACP + 1-tetradecanoyl-sn-glycerol 3-phosphate → ACP + 1,2-ditetradecanoyl-sn-glycerol 3-phosphate | cytosol | 2.3.1.51 | (peg.1567) or (peg.1926) or (peg.925) | -
CDP-diacylglycerol synthetase (n-C14:0) | CTP + 1,2-ditetradecanoyl-sn-glycerol 3-phosphate ⇌ PPi + CDP-1,2-ditetradecanoylglycerol | cytosol | 2.7.7.41 | peg.1617 | -
Phosphatidylglycerol synthase (n-C14:0) | Glycerol-3-phosphate + CDP-1,2-ditetradecanoylglycerol ⇌ CMP + Phosphatidylglycerophosphate ditetradecanoyl | cytosol | 2.7.8.5 | (peg.1591) or (peg.2168) | -
phosphatidylglycerol phosphate phosphatase (n-C14:0) | H2O + Phosphatidylglycerophosphate ditetradecanoyl → Phosphate + H+ + Phosphatidylglycerol ditetradecanoyl | cytosol | 3.1.3.27 | peg.618 | -
diacylglycerol kinase (n-C14:0) | ATP + 1,2-Diacyl-sn-glycerol ditetradecanoyl ⇌ ADP + 1,2-ditetradecanoyl-sn-glycerol 3-phosphate | cytosol | 2.7.1.107 | peg.1309 | -
myristoyl-1-acylglycerol-3-phosphate O-acyltransferase | Myristoyl-CoA + 1-tetradecanoyl-sn-glycerol 3-phosphate → CoA + 1,2-ditetradecanoyl-sn-glycerol 3-phosphate | cytosol | 2.3.1.51 | (peg.1567) or (peg.1926) or (peg.925) | -
Lysophospholipase L2 (2-acylglycerophosphotidate, n-C14:0) | H2O + 2-tetradecanoyl-sn-glycerol 3-phosphate ⇌ H+ + Glycerol-3-phosphate + Myristic acid | cytosol | 3.1.1.5 | peg.355 | -
Phosphatidylglycerol synthase (n-C18:1) | Glycerol-3-phosphate + CDP-1,2-dioctadec-11-enoylglycerol ⇌ CMP + Phosphatidylglycerophosphate dioctadec-11-enoyl | cytosol | 2.7.8.5 | (peg.1591) or (peg.2168) | -
phosphatidylglycerol phosphate phosphatase (n-C18:1) | H2O + Phosphatidylglycerophosphate dioctadec-11-enoyl → Phosphate + H+ + Phosphatidylglycerol dioctadec-11-enoyl | cytosol | 3.1.3.27 | peg.618 | -
Lysophospholipase L2 (2-acylglycerophosphotidate, n-C12:0) | H2O + 2-dodecanoyl-sn-glycerol 3-phosphate ⇌ H+ + Glycerol-3-phosphate + ddca | cytosol | 3.1.1.5 | peg.355 | -
Phosphatidylglycerol synthase (n-C12:0) | Glycerol-3-phosphate + CDP-1,2-didodecanoylglycerol ⇌ CMP + Phosphatidylglycerophosphate didodecanoyl | cytosol | 2.7.8.5 | (peg.1591) or (peg.2168) | -
phosphatidylglycerol phosphate phosphatase (n-C14:0) | H2O + Phosphatidylglycerophosphate didodecanoyl → Phosphate + H+ + Phosphatidylglycerol didodecanoyl | cytosol | 3.1.3.27 | peg.618 | -
Lysophospholipase L1 (2-acylglycerophosphotidate, n-C14:1) (periplasm) | H2O + 1-tetradec-7-enoyl-sn-glycerol 3-phosphate ⇌ H+ + Glycerol-3-phosphate + tetradecenoate | cytosol | 3.1.1.5 | peg.355 | -
glycerol-3-phosphate acyltransferase (C16:1) | Glycerol-3-phosphate + Hexadecenoyl-ACP → ACP + 1-hexadec-9-enoyl-sn-glycerol 3-phosphate | cytosol | 2.3.1.15 | peg.1689 and peg.1930 | -
1-hexadec-7-enoyl-sn-glycerol 3-phosphate O-acyltransferase (n-C16:1) | Hexadecenoyl-ACP + 1-hexadec-9-enoyl-sn-glycerol 3-phosphate → ACP + 1,2-dihexadec-9-enoyl-sn-glycerol 3-phosphate | cytosol | 2.3.1.51 | (peg.1567) or (peg.1926) or (peg.925) | -
CDP-diacylglycerol synthetase (n-C16:1) | CTP + 1,2-dihexadec-9-enoyl-sn-glycerol 3-phosphate ⇌ PPi + CDP-1,2-dihexadec-9-enoylglycerol | cytosol | 2.7.7.41 | peg.1617 | -
diacylglycerol kinase (n-C16:1) | ATP + 1,2-Diacyl-sn-glycerol dihexadec-9-enoyl ⇌ ADP + 1,2-dihexadec-9-enoyl-sn-glycerol 3-phosphate | cytosol | 2.7.1.107 | peg.1309 | -
Lysophospholipase L2 (2-acylglycerophosphotidate, n-C16:1) | H2O + 2-hexadec-9-enoyl-sn-glycerol 3-phosphate ⇌ H+ + Glycerol-3-phosphate + hexadecenoate | cytosol | 3.1.1.5 | peg.355 | -
Lysophospholipase L1 (2-acylglycerophosphotidate, n-C12:0) (periplasm) | H2O + 1-dodecanoyl-sn-glycerol 3-phosphate ⇌ H+ + Glycerol-3-phosphate + ddca | cytosol | 3.1.1.5 | peg.355 | -
Lysophospholipase L1 (2-acylglycerophosphotidate, n-C18:1) (periplasm) | H2O + 1-octadec-11-enoyl-sn-glycerol 3-phosphate ⇌ H+ + Glycerol-3-phosphate + octadecenoate | cytosol | 3.1.1.5 | peg.355 | -
Phosphatidylglycerol synthase (n-C14:1) | Glycerol-3-phosphate + CDP-1,2-ditetradec-7-enoylglycerol ⇌ CMP + Phosphatidylglycerophosphate ditetradec-7-enoyl | cytosol | 2.7.8.5 | (peg.1591) or (peg.2168) | -
phosphatidylglycerol phosphate phosphatase (n-C14:1) | H2O + Phosphatidylglycerophosphate ditetradec-7-enoyl → Phosphate + H+ + Phosphatidylglycerol ditetradec-7-enoyl | cytosol | 3.1.3.27 | peg.618 | -
glycerol-3-phosphate acyltransferase (C18:1) | Glycerol-3-phosphate + Octadecenoyl-ACP → ACP + 1-octadec-11-enoyl-sn-glycerol 3-phosphate | cytosol | 2.3.1.15 | peg.1689 and peg.1930 | -
1-octadec-7-enoyl-sn-glycerol 3-phosphate O-acyltransferase (n-C18:1) | Octadecenoyl-ACP + 1-octadec-11-enoyl-sn-glycerol 3-phosphate → ACP + 1,2-dioctadec-11-enoyl-sn-glycerol 3-phosphate | cytosol | 2.3.1.51 | (peg.1567) or (peg.1926) or (peg.925) | -
CDP-diacylglycerol synthetase (n-C18:1) | CTP + 1,2-dioctadec-11-enoyl-sn-glycerol 3-phosphate ⇌ PPi + CDP-1,2-dioctadec-11-enoylglycerol | cytosol | 2.7.7.41 | peg.1617 | -
diacylglycerol kinase (n-C18:1) | ATP + 1,2-Diacyl-sn-glycerol dioctadec-11-enoyl ⇌ ADP + 1,2-dioctadec-11-enoyl-sn-glycerol 3-phosphate | cytosol | 2.7.1.107 | peg.1309 | -
Lysophospholipase L2 (2-acylglycerophosphotidate, n-C18:0) | H2O + 2-octadecanoyl-sn-glycerol 3-phosphate ⇌ H+ + Glycerol-3-phosphate + ocdca | cytosol | 3.1.1.5 | peg.355 | -
glycerol-3-phosphate acyltransferase (C16:0) | Glycerol-3-phosphate + Palmitoyl-ACP → ACP + 1-hexadecanoyl-sn-glycerol 3-phosphate | cytosol | 2.3.1.15 | peg.1689 and peg.1930 | -
palmitoyl-1-acylglycerol-3-phosphate O-acyltransferase | Palmitoyl-CoA + 1-hexadecanoyl-sn-glycerol 3-phosphate → CoA + 1,2-dihexadecanoyl-sn-glycerol 3-phosphate | cytosol | 2.3.1.51 | (peg.1567) or (peg.1926) or (peg.925) | -
diacylglycerol kinase (n-C16:0) | ATP + 1,2-Diacyl-sn-glycerol dihexadecanoyl ⇌ ADP + 1,2-dihexadecanoyl-sn-glycerol 3-phosphate | cytosol | 2.7.1.107 | peg.1309 | -
CDP-diacylglycerol synthetase (n-C16:0) | CTP + 1,2-dihexadecanoyl-sn-glycerol 3-phosphate ⇌ PPi + CDP-1,2-dihexadecanoylglycerol | cytosol | 2.7.7.41 | peg.1617 | -
Phosphatidylglycerol synthase (n-C16:0) | Glycerol-3-phosphate + CDP-1,2-dihexadecanoylglycerol ⇌ CMP + Phosphatidylglycerophosphate dihexadecanoyl | cytosol | 2.7.8.5 | (peg.1591) or (peg.2168) | -
phosphatidylglycerol phosphate phosphatase (n-C16:0) | H2O + Phosphatidylglycerophosphate dihexadecanoyl → Phosphate + H+ + Phosphatidylglycerol dihexadecanoyl | cytosol | 3.1.3.27 | peg.618 | -
1-hexadecanoyl-sn-glycerol 3-phosphate O-acyltransferase (n-C16:0) | Palmitoyl-ACP + 1-hexadecanoyl-sn-glycerol 3-phosphate → ACP + 1,2-dihexadecanoyl-sn-glycerol 3-phosphate | cytosol | 2.3.1.51 | (peg.1567) or (peg.1926) or (peg.925) | -
Lysophospholipase L2 (2-acylglycerophosphotidate, n-C16:0) | H2O + 2-hexadecanoyl-sn-glycerol 3-phosphate ⇌ H+ + Glycerol-3-phosphate + Palmitate | cytosol | 3.1.1.5 | peg.355 | -
CTP:sn-glycerol-3-phosphate cytidylyltransferase | CTP + Glycerol-3-phosphate ⇌ PPi + CDPglycerol | cytosol | 2.7.7.39 | GAPFILLING | -
stearoyl-lipoteichoic acid synthesis (n=24), linked, unsubstituted | 24 CDPglycerol + Diglucosyl-1,2 distearoylglycerol ⇌ 24 CMP + Stearoyllipoteichoic acid (n=24), linked, unsubstituted | cytosol | 2.7.8.12 | INITIALGAPFILLING | -
stearoyl-lipoteichoic acid synthesis (n=24), linked, N-acetylglucosamine substituted | 24 UDP-N-acetylglucosamine + Stearoyllipoteichoic acid (n=24), linked, unsubstituted ⇌ 24 UDP + Stearoyllipoteichoic acid (n=24), linked, N-acetyl-D-glucosamine | cytosol | 2.7.8.- | peg.1513 | -
stearoyl-lipoteichoic acid synthesis (n=24), linked, glucose substituted | 24 UDP-glucose + Stearoyllipoteichoic acid (n=24), linked, unsubstituted ⇌ 24 UDP + Stearoyllipoteichoic acid (n=24), linked, glucose substituted | cytosol | 2.4.1.52 | INITIALGAPFILLING | -
stearoyl-lipoteichoic acid synthesis (n=24), unlinked, D-alanine substituted | 24 ATP + 24 D-Alanine + Stearoyllipoteichoic acid (n=24), linked, unsubstituted → 24 PPi + 24 AMP + Stearoyllipoteichoic acid (n=24), linked, D-alanine substituted | cytosol | - | INITIALGAPFILLING | -
isoheptadecanoyl-lipoteichoic acid synthesis (n=24), linked, unsubstituted | 24 CDPglycerol + Diglucosyl-1,2 diisoheptadecanoylglycerol ⇌ 24 CMP + Isoheptadecanoyllipoteichoic acid (n=24), linked, unsubstituted | cytosol | 2.7.8.12 | INITIALGAPFILLING | -
isoheptadecanoyl-lipoteichoic acid synthesis (n=24), linked, N-acetylglucosamine substituted | 24 UDP-N-acetylglucosamine + Isoheptadecanoyllipoteichoic acid (n=24), linked, unsubstituted ⇌ 24 UDP + Isoheptadecanoyllipoteichoic acid (n=24), linked, N-acetyl-D-glucosamine | cytosol | 2.7.8.- | peg.1513 | -
isoheptadecanoyl-lipoteichoic acid synthesis (n=24), linked, glucose substituted | 24 UDP-glucose + Isoheptadecanoyllipoteichoic acid (n=24), linked, unsubstituted ⇌ 24 UDP + Isoheptadecanoyllipoteichoic acid (n=24), linked, glucose substituted | cytosol | 2.4.1.52 | INITIALGAPFILLING | -